A KEGG organism pathway
Organism: Corynebacterium diphtheriae C7 (beta) (Prokaryotes > Bacteria > Actinomycetota > Corynebacterium)
The steps and any description are KEGG's general ones. This genome's genes are matched to them by orthology.

Reactions:
- UDP-glucose <=> UDP-glucuronate. UDP-glucose + H2O + 2 NAD+ <=> UDP-glucuronate + 2 NADH + 2 H+ (R00286, EC 1.1.1.22). Catalysed by UDPglucose 6-dehydrogenase: CDC7B_2128.
- D-Xylulose <=> D-Xylulose 5-phosphate. ATP + D-Xylulose <=> ADP + D-Xylulose 5-phosphate (R01639, EC 2.7.1.17). Catalysed by xylulokinase: CDC7B_1733.
- D-Glucose 1-phosphate => UDP-glucose. UTP + D-Glucose 1-phosphate <=> Diphosphate + UDP-glucose (R00289, EC 2.7.7.9). Catalysed by UTP--glucose-1-phosphate uridylyltransferase: galU (CDC7B_0782).
- D-Ribulose 5-phosphate <=> D-Xylulose 5-phosphate (R01529, EC 5.1.3.1). Catalysed by ribulose-phosphate 3-epimerase: rpe (CDC7B_1314).

This pathway is Pentose and glucuronate interconversions - Corynebacterium diphtheriae C7 (beta).
KEGG pathway cds00040
Class: Metabolism > Carbohydrate metabolism
